One subsystem of Gut microbiome atlas model msp_0601c, a genome-scale metabolic model of Anaerofustis stercorihominis (metagenomic species pangenome msp_0601c): 9 reactions.
The model file names no subsystems; reactions are grouped by the subsystem or pathway that their identifiers have in BiGG, VMH, KEGG or MetaCyc, so a group may be only a fragment of its pathway.

reaction | equation | compartment | EC | gene rule | PMID
Butanoyl-CoA:orthophosphate butanoyltransferase | Phosphate + H+ + Butyryl-CoA ⇌ CoA + Butanoylphosphate | cytosol | 2.3.1.19 | - | -
Acetoacetyl-CoA hydrolase | H2O + Acetoacetyl-CoA → CoA + H+ + Acetoacetate | cytosol | 3.1.2.11 | - | -
4-Hydroxybutanoate:NAD+ oxidoreductase | NADH + H+ + 4-Oxobutanoate → NAD + 4-Hydroxybutanoate | cytosol | 1.1.1.61 | - | -
acetyl-CoA: 4-hydroxybutanoate CoA transferase | Acetyl-CoA + 4-Hydroxybutanoate ⇌ Acetate + 4-Hydroxybutyryl-CoA | cytosol | 2.8.3.- | - | -
4-hydroxybutyryl-CoA dehydratase | 4-Hydroxybutyryl-CoA ⇌ H2O + 3-Butenoyl-CoA | cytosol | 4.2.1.120 | - | -
Vinylacetyl-CoA delta3-delta2-isomerase | 3-Butenoyl-CoA ⇌ Crotonyl-CoA | cytosol | 5.3.3.3 | - | -
rxn02527 | NADH + H+ + Butanal → NAD + n-Butanol | cytosol | 1.1.1.- | - | -
rxn02528 | NADPH + H+ + Butanal ⇌ NADP + n-Butanol | cytosol | 1.1.1.- | - | -
3-Butyn-1-al:NAD+ oxidoreductase | H2O + NAD + 3-Butyn-1-al → NADH + 2 H+ + 3-Butynoate | cytosol | 1.2.1.3 | - | -

Subsystem: Butanoate metabolism